ecModel_batch (SysBioChalmers/EnzymeConstrained_humanModels): Prostaglandin biosynthesis
Organism: Homo sapiens
189 reactions and 26 genes.

1. (No1)
   prostaglandin H2 [endoplasmic reticulum] + 0.00011338 prot_Q16647 [extracellular] => prostaglandin I2 [endoplasmic reticulum]
   Genes: PTGIS

2. (No1)
   prostaglandin H2 [endoplasmic reticulum] + 1.025e-05 prot_P24557 [extracellular] => thromboxane A2 [endoplasmic reticulum]
   Genes: TBXAS1

3. (arm)
   NADP+ + prostaglandin F2alpha => pmet_HMR_1327  (cytosol)
   Genes: DHRS4 or CBR1 or CBR3

4. (No1)
   1.1431e-06 prot_Q9BTZ2 [extracellular] + pmet_HMR_1327 [cytosol] => H+ [cytosol] + NADPH [cytosol] + prostaglandin E2 [cytosol]
   Genes: DHRS4

5. (reversible) (arm)
   prostaglandin E2 => pmet_HMR_1321_REV  (cytosol)
   Genes: RPP14 or SCARF2

6. (reversible) (No1)
   0.00021368 prot_O95059 [extracellular] + pmet_HMR_1321_REV [cytosol] => H2O [cytosol] + prostaglandin A2 [cytosol]
   Genes: RPP14

7. (arm)
   H2O + prostaglandin A2 => pmet_HMR_1321  (cytosol)
   Genes: RPP14 or SCARF2

8. (No1)
   pmet_HMR_1321 [cytosol] + 0.00021368 prot_O95059 [extracellular] => prostaglandin E2 [cytosol]
   Genes: RPP14

9. (No2)
   pmet_HMR_1321 [cytosol] + 0.00021368 prot_Q96GP6 [extracellular] => prostaglandin E2 [cytosol]
   Genes: SCARF2

10. (arm)
   GSH + prostaglandin A2 => pmet_HMR_1370  (cytosol)
   Genes: GSTO2 or GSTP1 or MGST2 or GSTT2 or GSTZ1 or GSTT2B or GSTM1 or GSTM3 or MGST3 or PTGES or GSTO1 or GSTM4 or GSTA4 or GSTK1 or GSTM2

11. (No1)
   2.0276e-07 prot_Q9H4Y5 [extracellular] + pmet_HMR_1370 [cytosol] => S-(PGA2)-glutathione [cytosol]
   Genes: GSTO2

12. (reversible) (arm)
   S-(PGA2)-glutathione => pmet_HMR_1370_REV  (cytosol)
   Genes: GSTO2 or GSTP1 or MGST2 or GSTT2 or GSTZ1 or GSTT2B or GSTM1 or GSTM3 or MGST3 or PTGES or GSTO1 or GSTM4 or GSTA4 or GSTK1 or GSTM2

13. (reversible) (No1)
   2.8935e-08 prot_Q9H4Y5 [extracellular] + pmet_HMR_1370_REV [cytosol] => GSH [cytosol] + prostaglandin A2 [cytosol]
   Genes: GSTO2

14. (arm)
   GSH + prostaglandin J2 => pmet_HMR_1367  (cytosol)
   Genes: GSTO2 or GSTP1 or MGST2 or GSTT2 or GSTZ1 or GSTT2B or GSTM1 or GSTM3 or MGST3 or PTGES or GSTO1 or GSTM4 or GSTA4 or GSTK1 or GSTM2

15. (No1)
   2.0276e-07 prot_Q9H4Y5 [extracellular] + pmet_HMR_1367 [cytosol] => S-(PGJ2)-glutathione [cytosol]
   Genes: GSTO2

16. (reversible) (arm)
   S-(PGJ2)-glutathione => pmet_HMR_1367_REV  (cytosol)
   Genes: GSTO2 or GSTP1 or MGST2 or GSTT2 or GSTZ1 or GSTT2B or GSTM1 or GSTM3 or MGST3 or PTGES or GSTO1 or GSTM4 or GSTA4 or GSTK1 or GSTM2

17. (reversible) (No1)
   2.8935e-08 prot_Q9H4Y5 [extracellular] + pmet_HMR_1367_REV [cytosol] => GSH [cytosol] + prostaglandin J2 [cytosol]
   Genes: GSTO2

18. (arm)
   delta-12-prostaglandin J2 + GSH => pmet_HMR_1379  (cytosol)
   Genes: GSTO2 or GSTP1 or MGST2 or GSTT2 or GSTZ1 or GSTT2B or GSTM1 or GSTM3 or MGST3 or PTGES or GSTO1 or GSTM4 or GSTA4 or GSTK1 or GSTM2

19. (No1)
   2.0276e-07 prot_Q9H4Y5 [extracellular] + pmet_HMR_1379 [cytosol] => S-(9-deoxy-delta9,12-PGD2)-glutathione [cytosol]
   Genes: GSTO2

20. (reversible) (arm)
   S-(9-deoxy-delta9,12-PGD2)-glutathione => pmet_HMR_1379_REV  (cytosol)
   Genes: GSTO2 or GSTP1 or MGST2 or GSTT2 or GSTZ1 or GSTT2B or GSTM1 or GSTM3 or MGST3 or PTGES or GSTO1 or GSTM4 or GSTA4 or GSTK1 or GSTM2

21. (reversible) (No1)
   2.8935e-08 prot_Q9H4Y5 [extracellular] + pmet_HMR_1379_REV [cytosol] => delta-12-prostaglandin J2 [cytosol] + GSH [cytosol]
   Genes: GSTO2

22. (arm)
   9-deoxy-delta12-PGD2 + GSH => pmet_HMR_1384  (cytosol)
   Genes: GSTO2 or GSTP1 or MGST2 or GSTT2 or GSTZ1 or GSTT2B or GSTM1 or GSTM3 or MGST3 or PTGES or GSTO1 or GSTM4 or GSTA4 or GSTK1 or GSTM2

23. (No1)
   2.0276e-07 prot_Q9H4Y5 [extracellular] + pmet_HMR_1384 [cytosol] => S-(9-deoxy-delta12-PGD2)-glutathione [cytosol]
   Genes: GSTO2

24. (reversible) (arm)
   S-(9-deoxy-delta12-PGD2)-glutathione => pmet_HMR_1384_REV  (cytosol)
   Genes: GSTO2 or GSTP1 or MGST2 or GSTT2 or GSTZ1 or GSTT2B or GSTM1 or GSTM3 or MGST3 or PTGES or GSTO1 or GSTM4 or GSTA4 or GSTK1 or GSTM2

25. (reversible) (No1)
   2.8935e-08 prot_Q9H4Y5 [extracellular] + pmet_HMR_1384_REV [cytosol] => 9-deoxy-delta12-PGD2 [cytosol] + GSH [cytosol]
   Genes: GSTO2

26. (arm)
   GSH + prostaglandin A1 => pmet_HMR_1398  (cytosol)
   Genes: GSTO2 or GSTP1 or MGST2 or GSTT2 or GSTZ1 or GSTT2B or GSTM1 or GSTM3 or MGST3 or PTGES or GSTO1 or GSTM4 or GSTA4 or GSTK1 or GSTM2

27. (No1)
   2.0276e-07 prot_Q9H4Y5 [extracellular] + pmet_HMR_1398 [cytosol] => S-(PGA1)-glutathione [cytosol]
   Genes: GSTO2

28. (reversible) (arm)
   S-(PGA1)-glutathione => pmet_HMR_1398_REV  (cytosol)
   Genes: GSTO2 or GSTP1 or MGST2 or GSTT2 or GSTZ1 or GSTT2B or GSTM1 or GSTM3 or MGST3 or PTGES or GSTO1 or GSTM4 or GSTA4 or GSTK1 or GSTM2

29. (reversible) (No1)
   2.8935e-08 prot_Q9H4Y5 [extracellular] + pmet_HMR_1398_REV [cytosol] => GSH [cytosol] + prostaglandin A1 [cytosol]
   Genes: GSTO2

30. (arm)
   H2O + prostaglandin A1 => pmet_HMR_1395  (cytosol)
   Genes: RPP14 or SCARF2

31. (No1)
   0.00021368 prot_O95059 [extracellular] + pmet_HMR_1395 [cytosol] => prostaglandin E1 [cytosol]
   Genes: RPP14

32. (arm)
   prostaglandin E1 => pmet_HMR_1394  (cytosol)
   Genes: PTGES3 or PTGES2 or PTGES

33. (No1)
   3.7037e-06 prot_Q15185 [extracellular] + pmet_HMR_1394 [cytosol] => prostaglandin H1 [cytosol]
   Genes: PTGES3

34. (reversible) (arm)
   prostaglandin H1 => pmet_HMR_1394_REV  (cytosol)
   Genes: PTGES3 or PTGES2 or PTGES

35. (reversible) (No1)
   3.7037e-06 prot_Q15185 [extracellular] + pmet_HMR_1394_REV [cytosol] => prostaglandin E1 [cytosol]
   Genes: PTGES3

36. (reversible) (arm)
   prostaglandin E1 => pmet_HMR_1395_REV  (cytosol)
   Genes: RPP14 or SCARF2

37. (reversible) (No1)
   0.00021368 prot_O95059 [extracellular] + pmet_HMR_1395_REV [cytosol] => H2O [cytosol] + prostaglandin A1 [cytosol]
   Genes: RPP14

38. (reversible) (No2)
   0.00021368 prot_Q96GP6 [extracellular] + pmet_HMR_1395_REV [cytosol] => H2O [cytosol] + prostaglandin A1 [cytosol]
   Genes: SCARF2

39. (reversible) (No2)
   3.7037e-06 prot_Q9H7Z7 [extracellular] + pmet_HMR_1394_REV [cytosol] => prostaglandin E1 [cytosol]
   Genes: PTGES2

40. (reversible) (No3)
   3.7037e-06 prot_O14684 [extracellular] + pmet_HMR_1394_REV [cytosol] => prostaglandin E1 [cytosol]
   Genes: PTGES

41. (No2)
   3.7037e-06 prot_Q9H7Z7 [extracellular] + pmet_HMR_1394 [cytosol] => prostaglandin H1 [cytosol]
   Genes: PTGES2

42. (No3)
   3.7037e-06 prot_O14684 [extracellular] + pmet_HMR_1394 [cytosol] => prostaglandin H1 [cytosol]
   Genes: PTGES

43. (No2)
   0.00021368 prot_Q96GP6 [extracellular] + pmet_HMR_1395 [cytosol] => prostaglandin E1 [cytosol]
   Genes: SCARF2

44. (reversible) (No2)
   2.8935e-08 prot_P09211 [extracellular] + pmet_HMR_1398_REV [cytosol] => GSH [cytosol] + prostaglandin A1 [cytosol]
   Genes: GSTP1

45. (reversible) (No3)
   2.8935e-08 prot_Q99735 [extracellular] + pmet_HMR_1398_REV [cytosol] => GSH [cytosol] + prostaglandin A1 [cytosol]
   Genes: MGST2

46. (reversible) (No4)
   2.8935e-08 prot_O43708 [extracellular] + pmet_HMR_1398_REV [cytosol] => GSH [cytosol] + prostaglandin A1 [cytosol]
   Genes: GSTZ1

47. (reversible) (No5)
   2.8935e-08 prot_P0CG30 [extracellular] + pmet_HMR_1398_REV [cytosol] => GSH [cytosol] + prostaglandin A1 [cytosol]
   Genes: GSTT2B

48. (reversible) (No6)
   2.8935e-08 prot_P09488 [extracellular] + pmet_HMR_1398_REV [cytosol] => GSH [cytosol] + prostaglandin A1 [cytosol]
   Genes: GSTM1

49. (reversible) (No7)
   2.8935e-08 prot_P21266 [extracellular] + pmet_HMR_1398_REV [cytosol] => GSH [cytosol] + prostaglandin A1 [cytosol]
   Genes: GSTM3

50. (reversible) (No8)
   2.8935e-08 prot_O14880 [extracellular] + pmet_HMR_1398_REV [cytosol] => GSH [cytosol] + prostaglandin A1 [cytosol]
   Genes: MGST3

51. (reversible) (No9)
   3.7037e-06 prot_O14684 [extracellular] + pmet_HMR_1398_REV [cytosol] => GSH [cytosol] + prostaglandin A1 [cytosol]
   Genes: PTGES

52. (reversible) (No10)
   2.8935e-08 prot_P78417 [extracellular] + pmet_HMR_1398_REV [cytosol] => GSH [cytosol] + prostaglandin A1 [cytosol]
   Genes: GSTO1

53. (reversible) (No11)
   2.8935e-08 prot_Q03013 [extracellular] + pmet_HMR_1398_REV [cytosol] => GSH [cytosol] + prostaglandin A1 [cytosol]
   Genes: GSTM4

54. (reversible) (No12)
   2.8935e-08 prot_O15217 [extracellular] + pmet_HMR_1398_REV [cytosol] => GSH [cytosol] + prostaglandin A1 [cytosol]
   Genes: GSTA4

55. (reversible) (No13)
   2.8935e-08 prot_Q9Y2Q3 [extracellular] + pmet_HMR_1398_REV [cytosol] => GSH [cytosol] + prostaglandin A1 [cytosol]
   Genes: GSTK1

56. (reversible) (No14)
   2.8935e-08 prot_P28161 [extracellular] + pmet_HMR_1398_REV [cytosol] => GSH [cytosol] + prostaglandin A1 [cytosol]
   Genes: GSTM2

57. (No2)
   2.0276e-07 prot_P09211 [extracellular] + pmet_HMR_1398 [cytosol] => S-(PGA1)-glutathione [cytosol]
   Genes: GSTP1

58. (No3)
   2.0276e-07 prot_Q99735 [extracellular] + pmet_HMR_1398 [cytosol] => S-(PGA1)-glutathione [cytosol]
   Genes: MGST2

59. (No4)
   2.0276e-07 prot_O43708 [extracellular] + pmet_HMR_1398 [cytosol] => S-(PGA1)-glutathione [cytosol]
   Genes: GSTZ1

60. (No5)
   2.0276e-07 prot_P0CG30 [extracellular] + pmet_HMR_1398 [cytosol] => S-(PGA1)-glutathione [cytosol]
   Genes: GSTT2B

61. (No6)
   2.0276e-07 prot_P09488 [extracellular] + pmet_HMR_1398 [cytosol] => S-(PGA1)-glutathione [cytosol]
   Genes: GSTM1

62. (No7)
   2.0276e-07 prot_P21266 [extracellular] + pmet_HMR_1398 [cytosol] => S-(PGA1)-glutathione [cytosol]
   Genes: GSTM3

63. (No8)
   2.0276e-07 prot_O14880 [extracellular] + pmet_HMR_1398 [cytosol] => S-(PGA1)-glutathione [cytosol]
   Genes: MGST3

64. (No9)
   3.7037e-06 prot_O14684 [extracellular] + pmet_HMR_1398 [cytosol] => S-(PGA1)-glutathione [cytosol]
   Genes: PTGES

65. (No10)
   2.0276e-07 prot_P78417 [extracellular] + pmet_HMR_1398 [cytosol] => S-(PGA1)-glutathione [cytosol]
   Genes: GSTO1

66. (No11)
   2.0276e-07 prot_Q03013 [extracellular] + pmet_HMR_1398 [cytosol] => S-(PGA1)-glutathione [cytosol]
   Genes: GSTM4

67. (No12)
   2.0276e-07 prot_O15217 [extracellular] + pmet_HMR_1398 [cytosol] => S-(PGA1)-glutathione [cytosol]
   Genes: GSTA4

68. (No13)
   2.0276e-07 prot_Q9Y2Q3 [extracellular] + pmet_HMR_1398 [cytosol] => S-(PGA1)-glutathione [cytosol]
   Genes: GSTK1

69. (No14)
   2.0276e-07 prot_P28161 [extracellular] + pmet_HMR_1398 [cytosol] => S-(PGA1)-glutathione [cytosol]
   Genes: GSTM2

70. (reversible) (No2)
   2.8935e-08 prot_P09211 [extracellular] + pmet_HMR_1384_REV [cytosol] => 9-deoxy-delta12-PGD2 [cytosol] + GSH [cytosol]
   Genes: GSTP1

71. (reversible) (No3)
   2.8935e-08 prot_Q99735 [extracellular] + pmet_HMR_1384_REV [cytosol] => 9-deoxy-delta12-PGD2 [cytosol] + GSH [cytosol]
   Genes: MGST2

72. (reversible) (No4)
   2.8935e-08 prot_O43708 [extracellular] + pmet_HMR_1384_REV [cytosol] => 9-deoxy-delta12-PGD2 [cytosol] + GSH [cytosol]
   Genes: GSTZ1

73. (reversible) (No5)
   2.8935e-08 prot_P0CG30 [extracellular] + pmet_HMR_1384_REV [cytosol] => 9-deoxy-delta12-PGD2 [cytosol] + GSH [cytosol]
   Genes: GSTT2B

74. (reversible) (No6)
   2.8935e-08 prot_P09488 [extracellular] + pmet_HMR_1384_REV [cytosol] => 9-deoxy-delta12-PGD2 [cytosol] + GSH [cytosol]
   Genes: GSTM1

75. (reversible) (No7)
   2.8935e-08 prot_P21266 [extracellular] + pmet_HMR_1384_REV [cytosol] => 9-deoxy-delta12-PGD2 [cytosol] + GSH [cytosol]
   Genes: GSTM3

76. (reversible) (No8)
   2.8935e-08 prot_O14880 [extracellular] + pmet_HMR_1384_REV [cytosol] => 9-deoxy-delta12-PGD2 [cytosol] + GSH [cytosol]
   Genes: MGST3

77. (reversible) (No9)
   3.7037e-06 prot_O14684 [extracellular] + pmet_HMR_1384_REV [cytosol] => 9-deoxy-delta12-PGD2 [cytosol] + GSH [cytosol]
   Genes: PTGES

78. (reversible) (No10)
   2.8935e-08 prot_P78417 [extracellular] + pmet_HMR_1384_REV [cytosol] => 9-deoxy-delta12-PGD2 [cytosol] + GSH [cytosol]
   Genes: GSTO1

79. (reversible) (No11)
   2.8935e-08 prot_Q03013 [extracellular] + pmet_HMR_1384_REV [cytosol] => 9-deoxy-delta12-PGD2 [cytosol] + GSH [cytosol]
   Genes: GSTM4

80. (reversible) (No12)
   2.8935e-08 prot_O15217 [extracellular] + pmet_HMR_1384_REV [cytosol] => 9-deoxy-delta12-PGD2 [cytosol] + GSH [cytosol]
   Genes: GSTA4

81. (reversible) (No13)
   2.8935e-08 prot_Q9Y2Q3 [extracellular] + pmet_HMR_1384_REV [cytosol] => 9-deoxy-delta12-PGD2 [cytosol] + GSH [cytosol]
   Genes: GSTK1

82. (reversible) (No14)
   2.8935e-08 prot_P28161 [extracellular] + pmet_HMR_1384_REV [cytosol] => 9-deoxy-delta12-PGD2 [cytosol] + GSH [cytosol]
   Genes: GSTM2

83. (No2)
   2.0276e-07 prot_P09211 [extracellular] + pmet_HMR_1384 [cytosol] => S-(9-deoxy-delta12-PGD2)-glutathione [cytosol]
   Genes: GSTP1

84. (No3)
   2.0276e-07 prot_Q99735 [extracellular] + pmet_HMR_1384 [cytosol] => S-(9-deoxy-delta12-PGD2)-glutathione [cytosol]
   Genes: MGST2

85. (No4)
   2.0276e-07 prot_O43708 [extracellular] + pmet_HMR_1384 [cytosol] => S-(9-deoxy-delta12-PGD2)-glutathione [cytosol]
   Genes: GSTZ1

86. (No5)
   2.0276e-07 prot_P0CG30 [extracellular] + pmet_HMR_1384 [cytosol] => S-(9-deoxy-delta12-PGD2)-glutathione [cytosol]
   Genes: GSTT2B

87. (No6)
   2.0276e-07 prot_P09488 [extracellular] + pmet_HMR_1384 [cytosol] => S-(9-deoxy-delta12-PGD2)-glutathione [cytosol]
   Genes: GSTM1

88. (No7)
   2.0276e-07 prot_P21266 [extracellular] + pmet_HMR_1384 [cytosol] => S-(9-deoxy-delta12-PGD2)-glutathione [cytosol]
   Genes: GSTM3

89. (No8)
   2.0276e-07 prot_O14880 [extracellular] + pmet_HMR_1384 [cytosol] => S-(9-deoxy-delta12-PGD2)-glutathione [cytosol]
   Genes: MGST3

90. (No9)
   3.7037e-06 prot_O14684 [extracellular] + pmet_HMR_1384 [cytosol] => S-(9-deoxy-delta12-PGD2)-glutathione [cytosol]
   Genes: PTGES

91. (No10)
   2.0276e-07 prot_P78417 [extracellular] + pmet_HMR_1384 [cytosol] => S-(9-deoxy-delta12-PGD2)-glutathione [cytosol]
   Genes: GSTO1

92. (No11)
   2.0276e-07 prot_Q03013 [extracellular] + pmet_HMR_1384 [cytosol] => S-(9-deoxy-delta12-PGD2)-glutathione [cytosol]
   Genes: GSTM4

93. (No12)
   2.0276e-07 prot_O15217 [extracellular] + pmet_HMR_1384 [cytosol] => S-(9-deoxy-delta12-PGD2)-glutathione [cytosol]
   Genes: GSTA4

94. (No13)
   2.0276e-07 prot_Q9Y2Q3 [extracellular] + pmet_HMR_1384 [cytosol] => S-(9-deoxy-delta12-PGD2)-glutathione [cytosol]
   Genes: GSTK1

95. (No14)
   2.0276e-07 prot_P28161 [extracellular] + pmet_HMR_1384 [cytosol] => S-(9-deoxy-delta12-PGD2)-glutathione [cytosol]
   Genes: GSTM2

96. (reversible) (No2)
   2.8935e-08 prot_P09211 [extracellular] + pmet_HMR_1379_REV [cytosol] => delta-12-prostaglandin J2 [cytosol] + GSH [cytosol]
   Genes: GSTP1

97. (reversible) (No3)
   2.8935e-08 prot_Q99735 [extracellular] + pmet_HMR_1379_REV [cytosol] => delta-12-prostaglandin J2 [cytosol] + GSH [cytosol]
   Genes: MGST2

98. (reversible) (No4)
   2.8935e-08 prot_O43708 [extracellular] + pmet_HMR_1379_REV [cytosol] => delta-12-prostaglandin J2 [cytosol] + GSH [cytosol]
   Genes: GSTZ1

99. (reversible) (No5)
   2.8935e-08 prot_P0CG30 [extracellular] + pmet_HMR_1379_REV [cytosol] => delta-12-prostaglandin J2 [cytosol] + GSH [cytosol]
   Genes: GSTT2B

100. (reversible) (No6)
   2.8935e-08 prot_P09488 [extracellular] + pmet_HMR_1379_REV [cytosol] => delta-12-prostaglandin J2 [cytosol] + GSH [cytosol]
   Genes: GSTM1

101. (reversible) (No7)
   2.8935e-08 prot_P21266 [extracellular] + pmet_HMR_1379_REV [cytosol] => delta-12-prostaglandin J2 [cytosol] + GSH [cytosol]
   Genes: GSTM3

102. (reversible) (No8)
   2.8935e-08 prot_O14880 [extracellular] + pmet_HMR_1379_REV [cytosol] => delta-12-prostaglandin J2 [cytosol] + GSH [cytosol]
   Genes: MGST3

103. (reversible) (No9)
   3.7037e-06 prot_O14684 [extracellular] + pmet_HMR_1379_REV [cytosol] => delta-12-prostaglandin J2 [cytosol] + GSH [cytosol]
   Genes: PTGES

104. (reversible) (No10)
   2.8935e-08 prot_P78417 [extracellular] + pmet_HMR_1379_REV [cytosol] => delta-12-prostaglandin J2 [cytosol] + GSH [cytosol]
   Genes: GSTO1

105. (reversible) (No11)
   2.8935e-08 prot_Q03013 [extracellular] + pmet_HMR_1379_REV [cytosol] => delta-12-prostaglandin J2 [cytosol] + GSH [cytosol]
   Genes: GSTM4

106. (reversible) (No12)
   2.8935e-08 prot_O15217 [extracellular] + pmet_HMR_1379_REV [cytosol] => delta-12-prostaglandin J2 [cytosol] + GSH [cytosol]
   Genes: GSTA4

107. (reversible) (No13)
   2.8935e-08 prot_Q9Y2Q3 [extracellular] + pmet_HMR_1379_REV [cytosol] => delta-12-prostaglandin J2 [cytosol] + GSH [cytosol]
   Genes: GSTK1

108. (reversible) (No14)
   2.8935e-08 prot_P28161 [extracellular] + pmet_HMR_1379_REV [cytosol] => delta-12-prostaglandin J2 [cytosol] + GSH [cytosol]
   Genes: GSTM2

109. (No2)
   2.0276e-07 prot_P09211 [extracellular] + pmet_HMR_1379 [cytosol] => S-(9-deoxy-delta9,12-PGD2)-glutathione [cytosol]
   Genes: GSTP1

110. (No3)
   2.0276e-07 prot_Q99735 [extracellular] + pmet_HMR_1379 [cytosol] => S-(9-deoxy-delta9,12-PGD2)-glutathione [cytosol]
   Genes: MGST2

111. (No4)
   2.0276e-07 prot_O43708 [extracellular] + pmet_HMR_1379 [cytosol] => S-(9-deoxy-delta9,12-PGD2)-glutathione [cytosol]
   Genes: GSTZ1

112. (No5)
   2.0276e-07 prot_P0CG30 [extracellular] + pmet_HMR_1379 [cytosol] => S-(9-deoxy-delta9,12-PGD2)-glutathione [cytosol]
   Genes: GSTT2B

113. (No6)
   2.0276e-07 prot_P09488 [extracellular] + pmet_HMR_1379 [cytosol] => S-(9-deoxy-delta9,12-PGD2)-glutathione [cytosol]
   Genes: GSTM1

114. (No7)
   2.0276e-07 prot_P21266 [extracellular] + pmet_HMR_1379 [cytosol] => S-(9-deoxy-delta9,12-PGD2)-glutathione [cytosol]
   Genes: GSTM3

115. (No8)
   2.0276e-07 prot_O14880 [extracellular] + pmet_HMR_1379 [cytosol] => S-(9-deoxy-delta9,12-PGD2)-glutathione [cytosol]
   Genes: MGST3

116. (No9)
   3.7037e-06 prot_O14684 [extracellular] + pmet_HMR_1379 [cytosol] => S-(9-deoxy-delta9,12-PGD2)-glutathione [cytosol]
   Genes: PTGES

117. (No10)
   2.0276e-07 prot_P78417 [extracellular] + pmet_HMR_1379 [cytosol] => S-(9-deoxy-delta9,12-PGD2)-glutathione [cytosol]
   Genes: GSTO1

118. (No11)
   2.0276e-07 prot_Q03013 [extracellular] + pmet_HMR_1379 [cytosol] => S-(9-deoxy-delta9,12-PGD2)-glutathione [cytosol]
   Genes: GSTM4

119. (No12)
   2.0276e-07 prot_O15217 [extracellular] + pmet_HMR_1379 [cytosol] => S-(9-deoxy-delta9,12-PGD2)-glutathione [cytosol]
   Genes: GSTA4

120. (No13)
   2.0276e-07 prot_Q9Y2Q3 [extracellular] + pmet_HMR_1379 [cytosol] => S-(9-deoxy-delta9,12-PGD2)-glutathione [cytosol]
   Genes: GSTK1

121. (No14)
   2.0276e-07 prot_P28161 [extracellular] + pmet_HMR_1379 [cytosol] => S-(9-deoxy-delta9,12-PGD2)-glutathione [cytosol]
   Genes: GSTM2

122. HMR 1332
   H2O + prostaglandin J2 => prostaglandin D2  (cytosol)

123. (reversible)
   prostaglandin D2 => H2O + prostaglandin J2  (cytosol)

124. (reversible)
   prostaglandin J2 => 15-deoxy-prostaglandin J2 + H2O  (cytosol)

125. HMR_1375
   15-deoxy-prostaglandin J2 + H2O => prostaglandin J2  (cytosol)

126. (reversible) (No2)
   2.8935e-08 prot_P09211 [extracellular] + pmet_HMR_1367_REV [cytosol] => GSH [cytosol] + prostaglandin J2 [cytosol]
   Genes: GSTP1

127. (reversible) (No3)
   2.8935e-08 prot_Q99735 [extracellular] + pmet_HMR_1367_REV [cytosol] => GSH [cytosol] + prostaglandin J2 [cytosol]
   Genes: MGST2

128. (reversible) (No4)
   2.8935e-08 prot_O43708 [extracellular] + pmet_HMR_1367_REV [cytosol] => GSH [cytosol] + prostaglandin J2 [cytosol]
   Genes: GSTZ1

129. (reversible) (No5)
   2.8935e-08 prot_P0CG30 [extracellular] + pmet_HMR_1367_REV [cytosol] => GSH [cytosol] + prostaglandin J2 [cytosol]
   Genes: GSTT2B

130. (reversible) (No6)
   2.8935e-08 prot_P09488 [extracellular] + pmet_HMR_1367_REV [cytosol] => GSH [cytosol] + prostaglandin J2 [cytosol]
   Genes: GSTM1

131. (reversible) (No7)
   2.8935e-08 prot_P21266 [extracellular] + pmet_HMR_1367_REV [cytosol] => GSH [cytosol] + prostaglandin J2 [cytosol]
   Genes: GSTM3

132. (reversible) (No8)
   2.8935e-08 prot_O14880 [extracellular] + pmet_HMR_1367_REV [cytosol] => GSH [cytosol] + prostaglandin J2 [cytosol]
   Genes: MGST3

133. (reversible) (No9)
   3.7037e-06 prot_O14684 [extracellular] + pmet_HMR_1367_REV [cytosol] => GSH [cytosol] + prostaglandin J2 [cytosol]
   Genes: PTGES

134. (reversible) (No10)
   2.8935e-08 prot_P78417 [extracellular] + pmet_HMR_1367_REV [cytosol] => GSH [cytosol] + prostaglandin J2 [cytosol]
   Genes: GSTO1

135. (reversible) (No11)
   2.8935e-08 prot_Q03013 [extracellular] + pmet_HMR_1367_REV [cytosol] => GSH [cytosol] + prostaglandin J2 [cytosol]
   Genes: GSTM4

136. (reversible) (No12)
   2.8935e-08 prot_O15217 [extracellular] + pmet_HMR_1367_REV [cytosol] => GSH [cytosol] + prostaglandin J2 [cytosol]
   Genes: GSTA4

137. (reversible) (No13)
   2.8935e-08 prot_Q9Y2Q3 [extracellular] + pmet_HMR_1367_REV [cytosol] => GSH [cytosol] + prostaglandin J2 [cytosol]
   Genes: GSTK1

138. (reversible) (No14)
   2.8935e-08 prot_P28161 [extracellular] + pmet_HMR_1367_REV [cytosol] => GSH [cytosol] + prostaglandin J2 [cytosol]
   Genes: GSTM2

139. (No2)
   2.0276e-07 prot_P09211 [extracellular] + pmet_HMR_1367 [cytosol] => S-(PGJ2)-glutathione [cytosol]
   Genes: GSTP1

140. (No3)
   2.0276e-07 prot_Q99735 [extracellular] + pmet_HMR_1367 [cytosol] => S-(PGJ2)-glutathione [cytosol]
   Genes: MGST2

141. (No4)
   2.0276e-07 prot_O43708 [extracellular] + pmet_HMR_1367 [cytosol] => S-(PGJ2)-glutathione [cytosol]
   Genes: GSTZ1

142. (No5)
   2.0276e-07 prot_P0CG30 [extracellular] + pmet_HMR_1367 [cytosol] => S-(PGJ2)-glutathione [cytosol]
   Genes: GSTT2B

143. (No6)
   2.0276e-07 prot_P09488 [extracellular] + pmet_HMR_1367 [cytosol] => S-(PGJ2)-glutathione [cytosol]
   Genes: GSTM1

144. (No7)
   2.0276e-07 prot_P21266 [extracellular] + pmet_HMR_1367 [cytosol] => S-(PGJ2)-glutathione [cytosol]
   Genes: GSTM3

145. (No8)
   2.0276e-07 prot_O14880 [extracellular] + pmet_HMR_1367 [cytosol] => S-(PGJ2)-glutathione [cytosol]
   Genes: MGST3

146. (No9)
   3.7037e-06 prot_O14684 [extracellular] + pmet_HMR_1367 [cytosol] => S-(PGJ2)-glutathione [cytosol]
   Genes: PTGES

147. (No10)
   2.0276e-07 prot_P78417 [extracellular] + pmet_HMR_1367 [cytosol] => S-(PGJ2)-glutathione [cytosol]
   Genes: GSTO1

148. (No11)
   2.0276e-07 prot_Q03013 [extracellular] + pmet_HMR_1367 [cytosol] => S-(PGJ2)-glutathione [cytosol]
   Genes: GSTM4

149. (No12)
   2.0276e-07 prot_O15217 [extracellular] + pmet_HMR_1367 [cytosol] => S-(PGJ2)-glutathione [cytosol]
   Genes: GSTA4

150. (No13)
   2.0276e-07 prot_Q9Y2Q3 [extracellular] + pmet_HMR_1367 [cytosol] => S-(PGJ2)-glutathione [cytosol]
   Genes: GSTK1

151. (No14)
   2.0276e-07 prot_P28161 [extracellular] + pmet_HMR_1367 [cytosol] => S-(PGJ2)-glutathione [cytosol]
   Genes: GSTM2

152. (reversible) (No2)
   2.8935e-08 prot_P09211 [extracellular] + pmet_HMR_1370_REV [cytosol] => GSH [cytosol] + prostaglandin A2 [cytosol]
   Genes: GSTP1

153. (reversible) (No3)
   2.8935e-08 prot_Q99735 [extracellular] + pmet_HMR_1370_REV [cytosol] => GSH [cytosol] + prostaglandin A2 [cytosol]
   Genes: MGST2

154. (reversible) (No4)
   2.8935e-08 prot_O43708 [extracellular] + pmet_HMR_1370_REV [cytosol] => GSH [cytosol] + prostaglandin A2 [cytosol]
   Genes: GSTZ1

155. (reversible) (No5)
   2.8935e-08 prot_P0CG30 [extracellular] + pmet_HMR_1370_REV [cytosol] => GSH [cytosol] + prostaglandin A2 [cytosol]
   Genes: GSTT2B

156. (reversible) (No6)
   2.8935e-08 prot_P09488 [extracellular] + pmet_HMR_1370_REV [cytosol] => GSH [cytosol] + prostaglandin A2 [cytosol]
   Genes: GSTM1

157. (reversible) (No7)
   2.8935e-08 prot_P21266 [extracellular] + pmet_HMR_1370_REV [cytosol] => GSH [cytosol] + prostaglandin A2 [cytosol]
   Genes: GSTM3

158. (reversible) (No8)
   2.8935e-08 prot_O14880 [extracellular] + pmet_HMR_1370_REV [cytosol] => GSH [cytosol] + prostaglandin A2 [cytosol]
   Genes: MGST3

159. (reversible) (No9)
   3.7037e-06 prot_O14684 [extracellular] + pmet_HMR_1370_REV [cytosol] => GSH [cytosol] + prostaglandin A2 [cytosol]
   Genes: PTGES

160. (reversible) (No10)
   2.8935e-08 prot_P78417 [extracellular] + pmet_HMR_1370_REV [cytosol] => GSH [cytosol] + prostaglandin A2 [cytosol]
   Genes: GSTO1

161. (reversible) (No11)
   2.8935e-08 prot_Q03013 [extracellular] + pmet_HMR_1370_REV [cytosol] => GSH [cytosol] + prostaglandin A2 [cytosol]
   Genes: GSTM4

162. (reversible) (No12)
   2.8935e-08 prot_O15217 [extracellular] + pmet_HMR_1370_REV [cytosol] => GSH [cytosol] + prostaglandin A2 [cytosol]
   Genes: GSTA4

163. (reversible) (No13)
   2.8935e-08 prot_Q9Y2Q3 [extracellular] + pmet_HMR_1370_REV [cytosol] => GSH [cytosol] + prostaglandin A2 [cytosol]
   Genes: GSTK1

164. (reversible) (No14)
   2.8935e-08 prot_P28161 [extracellular] + pmet_HMR_1370_REV [cytosol] => GSH [cytosol] + prostaglandin A2 [cytosol]
   Genes: GSTM2

165. (No2)
   2.0276e-07 prot_P09211 [extracellular] + pmet_HMR_1370 [cytosol] => S-(PGA2)-glutathione [cytosol]
   Genes: GSTP1

166. (No3)
   2.0276e-07 prot_Q99735 [extracellular] + pmet_HMR_1370 [cytosol] => S-(PGA2)-glutathione [cytosol]
   Genes: MGST2

167. (No4)
   2.0276e-07 prot_O43708 [extracellular] + pmet_HMR_1370 [cytosol] => S-(PGA2)-glutathione [cytosol]
   Genes: GSTZ1

168. (No5)
   2.0276e-07 prot_P0CG30 [extracellular] + pmet_HMR_1370 [cytosol] => S-(PGA2)-glutathione [cytosol]
   Genes: GSTT2B

169. (No6)
   2.0276e-07 prot_P09488 [extracellular] + pmet_HMR_1370 [cytosol] => S-(PGA2)-glutathione [cytosol]
   Genes: GSTM1

170. (No7)
   2.0276e-07 prot_P21266 [extracellular] + pmet_HMR_1370 [cytosol] => S-(PGA2)-glutathione [cytosol]
   Genes: GSTM3

171. (No8)
   2.0276e-07 prot_O14880 [extracellular] + pmet_HMR_1370 [cytosol] => S-(PGA2)-glutathione [cytosol]
   Genes: MGST3

172. (No9)
   3.7037e-06 prot_O14684 [extracellular] + pmet_HMR_1370 [cytosol] => S-(PGA2)-glutathione [cytosol]
   Genes: PTGES

173. (No10)
   2.0276e-07 prot_P78417 [extracellular] + pmet_HMR_1370 [cytosol] => S-(PGA2)-glutathione [cytosol]
   Genes: GSTO1

174. (No11)
   2.0276e-07 prot_Q03013 [extracellular] + pmet_HMR_1370 [cytosol] => S-(PGA2)-glutathione [cytosol]
   Genes: GSTM4

175. (No12)
   2.0276e-07 prot_O15217 [extracellular] + pmet_HMR_1370 [cytosol] => S-(PGA2)-glutathione [cytosol]
   Genes: GSTA4

176. (No13)
   2.0276e-07 prot_Q9Y2Q3 [extracellular] + pmet_HMR_1370 [cytosol] => S-(PGA2)-glutathione [cytosol]
   Genes: GSTK1

177. (No14)
   2.0276e-07 prot_P28161 [extracellular] + pmet_HMR_1370 [cytosol] => S-(PGA2)-glutathione [cytosol]
   Genes: GSTM2

178. (reversible) (No2)
   0.00021368 prot_Q96GP6 [extracellular] + pmet_HMR_1321_REV [cytosol] => H2O [cytosol] + prostaglandin A2 [cytosol]
   Genes: SCARF2

179. (No2)
   1.1431e-06 prot_P16152 [extracellular] + pmet_HMR_1327 [cytosol] => H+ [cytosol] + NADPH [cytosol] + prostaglandin E2 [cytosol]
   Genes: CBR1

180. (No3)
   1.1431e-06 prot_O75828 [extracellular] + pmet_HMR_1327 [cytosol] => H+ [cytosol] + NADPH [cytosol] + prostaglandin E2 [cytosol]
   Genes: CBR3

181. (arm)
   prostaglandin H2 => pmet_HMR_1312  (cytosol)
   Genes: PTGES3 or PTGES2 or PTGES

182. (No1)
   5.5556e-06 prot_Q15185 [extracellular] + pmet_HMR_1312 [cytosol] => prostaglandin E2 [cytosol]
   Genes: PTGES3

183. (No2)
   5.5556e-06 prot_Q9H7Z7 [extracellular] + pmet_HMR_1312 [cytosol] => prostaglandin E2 [cytosol]
   Genes: PTGES2

184. (No3)
   5.5556e-06 prot_O14684 [extracellular] + pmet_HMR_1312 [cytosol] => prostaglandin E2 [cytosol]
   Genes: PTGES

185. (No1)
   prostaglandin H2 [cytosol] + 0.00010522 prot_P41222 [extracellular] => prostaglandin D2 [cytosol]
   Genes: PTGDS

186. (No1)
   12(S)-HHT [cytosol] + malonic-dialdehyde [cytosol] + 4.6764e-06 prot_P24557 [extracellular] => prostaglandin H2 [cytosol]
   Genes: TBXAS1

187. (reversible) (No1)
   prostaglandin H2 [cytosol] + 1.025e-05 prot_P24557 [extracellular] => 12(S)-HHT [cytosol] + malonic-dialdehyde [cytosol]
   Genes: TBXAS1

188. (No1)
   15-oxo-prostaglandin E2-glyceryl ester [cytosol] + H+ [cytosol] + NADPH [cytosol] + 5.5556e-06 prot_P15428 [extracellular] => NADP+ [cytosol] + prostaglandin-PGE2-glyceryl ester [cytosol]
   Genes: HPGD

189. (reversible) (No1)
   NADP+ [cytosol] + prostaglandin-PGE2-glyceryl ester [cytosol] + 5.5556e-06 prot_P15428 [extracellular] => 15-oxo-prostaglandin E2-glyceryl ester [cytosol] + H+ [cytosol] + NADPH [cytosol]
   Genes: HPGD

Genes: PTGIS, PTGES3, PTGES2, PTGES, TBXAS1, RPP14, SCARF2, DHRS4, CBR1, CBR3, PTGDS, HPGD, GSTO2, GSTP1, MGST2, GSTT2, GSTZ1, GSTT2B, GSTM1, GSTM3, MGST3, GSTO1, GSTM4, GSTA4, GSTK1, GSTM2